One subsystem of DF (cumbof/muODE), a genome-scale metabolic model of an organism or community that the file does not name: 4 reactions and 3 genes.

- 2-Oxoglutarate + L-Leucine <-> L-Glutamate + 4MOP in the cytosol. L-Leucine:2-oxoglutarate aminotransferase (EC 2.6.1.42), encoded by CP102279_1_1214.
- 2-Oxoglutarate + L-Valine <-> L-Glutamate + 3-Methyl-2-oxobutanoate in the cytosol. L-Valine:2-oxoglutarate aminotransferase (EC 2.6.1.42), encoded by CP102279_1_1214.
- 2-Oxoglutarate + L-Isoleucine <-> L-Glutamate + 3MOP in the cytosol. L-Isoleucine:2-oxoglutarate aminotransferase (EC 2.6.1.42), encoded by CP102279_1_1214.
- CoA + 2-Oxobutyrate + 2 Oxidizedferredoxin -> H+ + CO2 + Propionyl-CoA + 2 Reducedferredoxin in the cytosol. 2-oxobutanoate:ferredoxin 2-oxidoreductase (CoA-propionylating) (EC 1.2.7.1), encoded by CP102279_1_759 and CP102279_1_760.

Subsystem: L-leucine degradation V (oxidative Stickland reaction)